One subsystem of SRR9220524.asm1 (Gibbons-Lab/2021_microbiome_course_data), a genome-scale metabolic model of an organism or community that the file does not name: 25 reactions and 10 genes.
The model file names no subsystems; reactions are grouped by the subsystem or pathway that their identifiers have in BiGG, VMH, KEGG or MetaCyc, so a group may be only a fragment of its pathway.

1. Acetyl-CoA acyltransferase (hexadecanoyl-CoA), (r)
   3-Oxooctadecanoyl-CoA + CoA ⇌ Acetyl-CoA + Palmitoyl-CoA (n-C16:0CoA)  (cytosol)
   Genes: k141_9_48

2. Acetyl-CoA C-acetyltransferase, EC 2.3.1.9
   2 Acetyl-CoA ⇌ Acetoacetyl-CoA + CoA  (cytosol)
   Genes: k141_9_48

3. 3-hydroxyacyl-CoA dehydrogenase (acetoacetyl-CoA), EC 1.1.1.35
   Acetoacetyl-CoA + H+ + NADH ⇌ (S)-3-Hydroxybutanoyl-CoA + NAD+  (cytosol)
   Genes: k141_17_40

4. 3-hydroxyacyl-CoA dehydratase (3-hydroxybutanoyl-CoA), EC 4.2.1.150, 4.2.1.17, 4.2.1.55
   (S)-3-Hydroxybutanoyl-CoA ⇌ Crotonoyl-CoA + H2O  (cytosol)
   Genes: k141_31_188

5. Acetyl-CoA C-acyltransferase (butanoyl-CoA) (r), EC 2.3.1.16, 2.3.1.9
   Acetyl-CoA + Butanoyl-CoA ⇌ 3-Oxohexanoyl-CoA + CoA  (cytosol)
   Genes: k141_9_48

6. Acetyl-CoA C-acyltransferase (hexanoyl-CoA) (r), EC 2.3.1.9
   Acetyl-CoA + Hexanoyl-CoA (n-C6:0CoA) ⇌ 3-Oxooctanoyl-CoA + CoA  (cytosol)
   Genes: k141_9_48

7. Acetyl-CoA C-acyltransferase (octanoyl-CoA) (r), EC 2.3.1.16, 2.3.1.9
   Acetyl-CoA + Octanoyl-CoA (n-C8:0CoA) ⇌ 3-Oxodecanoyl-CoA + CoA  (cytosol)
   Genes: k141_9_48

8. Acetyl-CoA C-acyltransferase (decanoyl-CoA) (r), EC 2.3.1.9
   Acetyl-CoA + Decanoyl-CoA (n-C10:0CoA) ⇌ 3-Oxododecanoyl-CoA + CoA  (cytosol)
   Genes: k141_9_48

9. Acetyl-CoA C-acyltransferase (dodecanoyl-CoA) (r), EC 2.3.1.16, 2.3.1.9
   Acetyl-CoA + Dodecanoyl-CoA (n-C12:0CoA) ⇌ 3-Oxotetradecanoyl-CoA + CoA  (cytosol)
   Genes: k141_9_48

10. Acetyl-CoA C-acyltransferase (tetradecanoyl-CoA) (r), EC 2.3.1.155, 2.3.1.16, 2.3.1.9
   Acetyl-CoA + Tetradecanoyl-CoA (n-C14:0CoA) ⇌ 3-Oxohexadecanoyl-CoA + CoA  (cytosol)
   Genes: k141_9_48

11. Acetyl-CoA carboxylase, EC 6.4.1.2
   Acetyl-CoA + ATP + Bicarbonate → ADP + H+ + Malonyl CoA + Phosphate  (cytosol)
   Genes: k141_11_118 or k141_50_2 or k141_50_3 or k141_50_4 or (k141_50_2 and k141_50_4) or (k141_50_3 and k141_50_4) or (k141_50_2 and k141_50_3 and k141_50_4 and k141_50_6) or (k141_11_118 and k141_50_2 and k141_50_3 and k141_50_4 and k141_50_6)

12. Malonyl-CoA-ACP transacylase, EC 2.3.1.-, 2.3.1.0, 2.3.1.39, 2.3.1.85, 2.3.1.86
   Acyl carrier protein + Malonyl CoA ⇌ CoA + Malonyl-[acyl-carrier protein]  (cytosol)
   Genes: k141_17_72 or k141_50_9 or (k141_17_72 and k141_50_9)

13. Acetyl-CoA C-acyltransferase (3-oxovaleryl-CoA)
   Acetyl-CoA + Propanoyl-CoA ⇌ 3-Ocopentanoyl-CoA + CoA  (cytosol)
   Genes: k141_9_48

14. 3-hydroxyacyl-CoA dehydrogenase (3-hydroxyacyl-CoA dehydrogenase (3-oxovaleryl-CoA))
   3-Ocopentanoyl-CoA + H+ + NADH ⇌ 3-Hydroxypentoyl-CoA + NAD+  (cytosol)

15. 3-hydroxyacyl-CoA dehydratase (3-hydroxypentanoyl-CoA)
   3-Hydroxypentoyl-CoA ⇌ H2O + Pent-2-enoyl-CoA  (cytosol)
   Genes: k141_31_188

16. 3-cis-2-trans-enoyl-CoA isomerase, EC 5.3.3.8
   Tetradecenoyl-CoA (n-C14:1CoA) ⇌ Trans-Tetradec-2-enoyl-CoA  (cytosol)
   Genes: k141_31_188

17. 3-hydroxyacyl-CoA dehydratase (3-hydroxytetradecanoyl-CoA), EC 4.2.1.17, 4.2.1.74
   (S)-3-Hydroxytetradecanoyl-CoA ⇌ H2O + Trans-Tetradec-2-enoyl-CoA  (cytosol)
   Genes: k141_31_188

18. 3-cis-2-trans-enoyl-CoA isomerase, EC 5.3.3.8
   Hexadecenoyl-CoA (n-C16:1CoA) ⇌ Trans-Hexadec-2-enoyl-CoA  (cytosol)
   Genes: k141_31_188

19. 3-hydroxyacyl-CoA dehydratase (3-hydroxyhexadecanoyl-CoA), EC 4.2.1.17, 4.2.1.74
   (S)-3-Hydroxyhexadecanoyl-CoA ⇌ H2O + Trans-Hexadec-2-enoyl-CoA  (cytosol)
   Genes: k141_31_188

20. 3-cis-2-trans-enoyl-CoA isomerase, EC 5.3.3.8
   Octadecenoyl-CoA (n-C18:1CoA) ⇌ Trans-Octadec-2-enoyl-CoA  (cytosol)
   Genes: k141_31_188

21. 3-hydroxyacyl-CoA dehydratase (3-hydroxyoctadecanoyl-CoA), EC 4.2.1.134, 4.2.1.17
   (S)-3-Hydroxyoctadecanoyl-CoA ⇌ H2O + Trans-Octadec-2-enoyl-CoA  (cytosol)
   Genes: k141_31_188

22. 3-hydroxyacyl-CoA dehydratase (3-hydroxyhexanoyl-CoA), EC 4.2.1.17, 4.2.1.74
   (S)-3-Hydroxyhexanoyl-CoA ⇌ H2O + Trans-Hex-2-enoyl-CoA  (cytosol)
   Genes: k141_31_188

23. 3-hydroxyacyl-CoA dehydratase (3-hydroxyoctanoyl-CoA), EC 4.2.1.17, 4.2.1.74
   (S)-3-Hydroxyoctanoyl-CoA ⇌ H2O + Trans-Oct-2-enoyl-CoA  (cytosol)
   Genes: k141_31_188

24. 3-hydroxyacyl-CoA dehydratase (3-hydroxydecanoyl-CoA), EC 4.2.1.17, 4.2.1.74
   (S)-3-Hydroxydecanoyl-CoA ⇌ Trans-Dec-2-enoyl-CoA + H2O  (cytosol)
   Genes: k141_31_188

25. 3-hydroxyacyl-CoA dehydratase (3-hydroxydodecanoyl-CoA), EC 4.2.1.17, 4.2.1.74
   (S)-3-Hydroxydodecanoyl-CoA ⇌ Trans-Dodec-2-enoyl-CoA + H2O  (cytosol)
   Genes: k141_31_188

Genes: k141_9_48, k141_11_118, k141_50_2, k141_50_3, k141_50_4, k141_50_6, k141_31_188, k141_17_40, k141_17_72, k141_50_9

Subsystem: Membrane Lipid Metabolism